Nitrogen cycle - Streptomyces koyangensis
KEGG pathway sky01310
Organism: Streptomyces koyangensis (Prokaryotes > Bacteria > Actinomycetota > Streptomyces)
Derived from the reference map by orthology, which does not show that the pathway is active here.
Class: Pathway map

This map is essentially the same as map00910 Nitrogen metabolism, but an emphasis here is how chemical compounds are transformed as a biogeochemical cycle and how different microorganisms are involved in specific transformation processes represented by KEGG module M numbers. They include: nitrogen fixation of converting atmospheric nitrogen to ammonia by diazotrophs, such as Rhizobium and Klebsiella, nitrification or oxidation of ammonia to nitrite and nitrate by denitrifying bacteria, such as Nitrosospira, denitrification or reduction of nitrate ultimately to molecular nitrogen by denitrifying bacteria, such as Pseudomonas, dissimilatory nitrate reduction from nitrate to ammonia by many bacteria including Enterobacteria, and annamox or anaerobic ammonium oxidation for conversion of nitrite and ammonium ion directly to molecular nitrogen by certain Planctomycetota. In the nitrogen cycle, eukaryotes are involved only in the energy-consuming assimilatory nitrate reduction. More details of organism groups responsible for each transformation step can be viewed from Taxonomy mapping.

Dissimilatory nitrate reduction, nitrate => ammonia (module M00530, complete in this genome):
Step 1: Nitrate => Nitrite. Nitrite + Acceptor + H2O <=> Nitrate + Reduced acceptor (R00798, EC 1.7.99.-). Catalysed by assimilatory nitrate reductase electron transfer subunit: D0C37_31095; nitrate reductase / nitrite oxidoreductase, alpha subunit: D0C37_03590; nitrate reductase / nitrite oxidoreductase, beta subunit: narH (D0C37_03595); assimilatory nitrate reductase catalytic subunit: D0C37_31090; nitrate reductase gamma subunit: narI (D0C37_03605). Alternatively: Nitrate + Hydroquinone <=> Nitrite + Quinone + H2O (R09497, EC 1.7.5.1). Catalysed by nitrate reductase / nitrite oxidoreductase, alpha subunit: D0C37_03590; nitrate reductase / nitrite oxidoreductase, beta subunit: narH; nitrate reductase gamma subunit: narI.
Step 2: Nitrite => Ammonia. Ammonia + 3 NAD+ + 2 H2O <=> Nitrite + 3 NADH + 3 H+ (R00787, EC 1.7.1.15). Catalysed by nitrite reductase (NADH) large subunit: D0C37_31100; nitrite reductase (NADH) small subunit: nirD (D0C37_31105).

Modules complete in this genome:
Dissimilatory nitrate reduction, nitrate => ammonia (M00530)
